Transport, extracellular in Cutibacterium acnes PRP 38 (part 3 of 3)
Subsystem of AGORA2 Cutibacterium acnes PRP 38, a genome-scale metabolic model of Cutibacterium acnes PRP 38, version 2.01. It holds 463 reactions and 122 genes.

reaction | equation | compartment | EC | gene rule | PMID
NH4tb: Transport of Ammonium ion | Ammonium [extracellular space] ⇌ Ammonium [cytosol] | several | 3.2.1.18 | - | -
NO3t2: nitrate transport in via proton symport | H+ [extracellular space] + Nitrate [extracellular space] → H+ [cytosol] + Nitrate [cytosol] | several | - | TICEST70_RS06205 | -
NO3t7: nitrate transport in via nitrite antiport | Nitrite [cytosol] + Nitrate [extracellular space] → Nitrite [extracellular space] + Nitrate [cytosol] | several | - | 1136877.3.1245_9.peg | -
NSLDP_M5_GLCt: transport of D-Glucuronate Nisoldipine (M5) Glucuronide | Nisoldipine (M5) Glucuronide [extracellular space] → Nisoldipine (M5) Glucuronide [cytosol] | several | - | 1136877.3.701_58.peg | -
NSLDP_M5te: beta-glucuronidase reaction product export Nisoldipine (M5) | Nisoldipine (M5) [cytosol] → Nisoldipine (M5) [extracellular space] | several | - | - | -
NVERP_GLCt: transport of D-Glucuronate Norverapamil Glucuronide | Norverapamil Glucuronide [extracellular space] → Norverapamil Glucuronide [cytosol] | several | - | 1136877.3.701_58.peg | -
NVERPte: beta-glucuronidase reaction product export Norverapamil | Norverapamil [cytosol] → Norverapamil [extracellular space] | several | - | - | -
N_OH_PHTN_GLCt: transport of D-Glucuronate N-Hydroxylated Phenacetin Glucuronide | N-Hydroxylated Phenacetin Glucuronide [extracellular space] → N-Hydroxylated Phenacetin Glucuronide [cytosol] | several | - | 1136877.3.701_58.peg | -
N_OH_PHTNte: beta-glucuronidase reaction product export N-Hydroxylated Phenacetin | N-Hydroxylated Phenacetin [cytosol] → N-Hydroxylated Phenacetin [extracellular space] | several | - | - | -
O2t5i: O2 transport in via diffusion | O2 [extracellular space] → O2 [cytosol] | several | - | - | -
ODSM_EGLTMN_GLCt: transport of D-Glucuronate O-Desmethylepigalantamine Glucuronide | O-Desmethylepigalantamine Glucuronide [extracellular space] → O-Desmethylepigalantamine Glucuronide [cytosol] | several | - | 1136877.3.701_58.peg | -
ODSM_EGLTMNte: beta-glucuronidase reaction product export O-Desmethylepigalantamine | O-Desmethylepigalantamine [cytosol] → O-Desmethylepigalantamine [extracellular space] | several | - | - | -
ODSM_GLTMN_GLCt: transport of D-Glucuronate O-Desmethylgalantamine Glucuronide | O-Desmethylgalantamine Glucuronide [extracellular space] → O-Desmethylgalantamine Glucuronide [cytosol] | several | - | 1136877.3.701_58.peg | -
ODSM_GLTMNte: beta-glucuronidase reaction product export O-Desmethylgalantamine | O-Desmethylgalantamine [cytosol] → O-Desmethylgalantamine [extracellular space] | several | - | - | -
OH_ETR_GLCt: transport of D-Glucuronate Etravarine Monohydroxylated Glucuronide (M7) | Etravarine Monohydroxylated Glucuronide (M7) [extracellular space] → Etravarine Monohydroxylated Glucuronide (M7) [cytosol] | several | - | 1136877.3.701_58.peg | -
OH_ETRte: beta-glucuronidase reaction product export Etravarine Monohydroxylated (M1  M2  M3) | Etravarine Monohydroxylated (M1, M2, M3) [cytosol] → Etravarine Monohydroxylated (M1, M2, M3) [extracellular space] | several | - | - | -
OH_PBL_GLCt: transport of D-Glucuronate Phenobarbital O-Glucuronide | Phenobarbital O-Glucuronide [extracellular space] → Phenobarbital O-Glucuronide [cytosol] | several | - | 1136877.3.701_58.peg | -
OH_PBLte: beta-glucuronidase reaction product export P-Hydroxyphenobarbital | P-Hydroxyphenobarbital [cytosol] → P-Hydroxyphenobarbital [extracellular space] | several | - | - | -
OXAte: Oxalate secretion by diffusion | oxalate(2-) [cytosol] → oxalate(2-) [extracellular space] | several | - | - | -
PBt: Lead (Pb+2) ABC transporter | ATP [cytosol] + H2O [cytosol] + Lead [cytosol] → ADP [cytosol] + H+ [cytosol] + Lead [extracellular space] + phosphate [cytosol] | several | - | TICEST70_RS04370 or TICEST70_RS08055 | -
PHEt2r: L-phenylalanine reversible transport via proton symport | H+ [extracellular space] + L-phenylalanine [extracellular space] ⇌ H+ [cytosol] + L-phenylalanine [cytosol] | several | - | 1136877.3.1817_17.peg or 1136877.3.378_17.peg | -
PHPPA_GLCt: transport of D-Glucuronate 3-(3-hydroxyphenyl)propionate glucuronide | 3-(3-Hydroxyphenyl)Propionate Glucuronide [extracellular space] → 3-(3-Hydroxyphenyl)Propionate Glucuronide [cytosol] | several | - | 1136877.3.701_58.peg | -
PHPPAte: beta-glucuronidase reaction product export 3-(3-hydroxyphenyl)propionate | p-hydroxyphenylpropionic acid [cytosol] → p-hydroxyphenylpropionic acid [extracellular space] | several | - | - | -
PHTN_GLCt: transport of D-Glucuronate Phenacetin Glucuronide | Phenacetin Glucuronide [extracellular space] → Phenacetin Glucuronide [cytosol] | several | - | 1136877.3.701_58.peg | -
PIMEtr: pimelate transport via diffusion, reversible | Pimelate [extracellular space] ⇌ Pimelate [cytosol] | several | - | - | -
PIabc: phosphate transport via ABC system | ATP [cytosol] + H2O [cytosol] + phosphate [extracellular space] → ADP [cytosol] + H+ [cytosol] + 2 phosphate [cytosol] | several | 3.6.3.27 | TICEST70_RS06000 and TICEST70_RS06015 and TICEST70_RS06010 and TICEST70_RS06005 | -
PIt6b: Transport of Orthophosphate | H+ [extracellular space] + phosphate [extracellular space] ⇌ H+ [cytosol] + phosphate [cytosol] | several | 3.2.1.18 | TICEST70_RS08935 | -
PNTOabc: Pantothenate transport via ECF transporter | ATP [cytosol] + H2O [cytosol] + (R)-Pantothenate [extracellular space] → ADP [cytosol] + H+ [cytosol] + phosphate [cytosol] + (R)-Pantothenate [cytosol] | several | - | - | -
PPAt2r: Propionate transport via proton symport reversible | H+ [cytosol] + Propionate [cytosol] ⇌ H+ [extracellular space] + Propionate [extracellular space] | several | - | - | -
PPIte: Diphosphate exporter | Diphosphate [cytosol] → Diphosphate [extracellular space] | several | - | TICEST70_RS08935 | -
PROB_GLCt: transport of D-Glucuronate Probenecid Acyl Beta-D-Glucuronide | Probenecid Acyl Beta-D-Glucuronide [extracellular space] → Probenecid Acyl Beta-D-Glucuronide [cytosol] | several | - | 1136877.3.701_58.peg | -
PROBte: beta-glucuronidase reaction product export Probenecid | Probenecid [cytosol] → Probenecid [extracellular space] | several | - | - | -
PRONT_GLCt: transport of D-Glucuronate Prontosil Glucuronide | Prontosil Glucuronide [extracellular space] → Prontosil Glucuronide [cytosol] | several | - | 1136877.3.701_58.peg | -
PRONTte: beta-glucuronidase reaction product export Prontosil | Prontosil [cytosol] → Prontosil [extracellular space] | several | - | - | -
PROPL_GLCt: transport of D-Glucuronate Propranolol Glucuronide | Propranolol Glucuronide [extracellular space] → Propranolol Glucuronide [cytosol] | several | - | 1136877.3.701_58.peg | -
PROPLte: beta-glucuronidase reaction product export Propranolol | Propranolol [cytosol] → Propranolol [extracellular space] | several | - | - | -
PROabc: L-proline transport via ABC system | ATP [cytosol] + H2O [cytosol] + L-proline [extracellular space] → ADP [cytosol] + H+ [cytosol] + phosphate [cytosol] + L-proline [cytosol] | several | - | (TICEST70_RS00885 or TICEST70_RS05715) or TICEST70_RS05730 | -
PRX_MII_GLCt: transport of D-Glucuronate Paroxetine Mii Glucuronide | Paroxetine Mii Glucuronide [extracellular space] → Paroxetine Mii Glucuronide [cytosol] | several | - | 1136877.3.701_58.peg | -
PRX_MIIte: beta-glucuronidase reaction product export Paroxetine Mii | Paroxetine Mii [cytosol] → Paroxetine Mii [extracellular space] | several | - | - | -
PRX_MI_GLCt: transport of D-Glucuronate Paroxetine Mi Glucuronide | Paroxetine Mi Glucuronide [extracellular space] → Paroxetine Mi Glucuronide [cytosol] | several | - | 1136877.3.701_58.peg | -
PRX_MIte: beta-glucuronidase reaction product export Paroxetine Mi | Paroxetine Mi [cytosol] → Paroxetine Mi [extracellular space] | several | - | - | -
PTVSTGLUCt: transport of D-Glucuronate pitavastatin-glucuronide | pitavastatin-glucuronide [extracellular space] → pitavastatin-glucuronide [cytosol] | several | - | 1136877.3.701_58.peg | -
PTVSTte: beta-glucuronidase reaction product export pitavastatin | pitavastatin [cytosol] → pitavastatin [extracellular space] | several | - | - | -
PVSGLUCt: transport of D-Glucuronate pravastatin glucuronide | pravastatin glucuronide [extracellular space] → pravastatin glucuronide [cytosol] | several | - | 1136877.3.701_58.peg | -
PVSte: beta-glucuronidase reaction product export pravastatin | pravastatin [cytosol] → pravastatin [extracellular space] | several | - | - | -
PYDXNabc: Pyridoxine transport via ECF transporter | ATP [cytosol] + H2O [cytosol] + Pyridoxine [extracellular space] → ADP [cytosol] + H+ [cytosol] + phosphate [cytosol] + Pyridoxine [cytosol] | several | - | - | -
R406_GLCt: transport of D-Glucuronate Lactam N-Glucuronide Of R406 | Lactam N-Glucuronide Of R406 [extracellular space] → Lactam N-Glucuronide Of R406 [cytosol] | several | - | 1136877.3.701_58.peg | -
R406te: beta-glucuronidase reaction product export R406 | R406 [cytosol] → R406 [extracellular space] | several | - | - | -
R529_GLCt: transport of D-Glucuronate Glucuronide R529 | Glucuronide R529 [extracellular space] → Glucuronide R529 [cytosol] | several | - | 1136877.3.701_58.peg | -
R529te: beta-glucuronidase reaction product export R529 | R529 [cytosol] → R529 [extracellular space] | several | - | - | -
REGFNB_GLCt: Transport of regorafenib-glucuronide | regorafenib-N-ß-glucuronide [extracellular space] → regorafenib-N-ß-glucuronide [cytosol] | several | - | 1136877.3.701_58.peg | -
REGFNBte: beta-glucuronidase reaction product export regorafenib | Regorafenib [cytosol] → Regorafenib [extracellular space] | several | - | - | -
REP_GLCt: transport of D-Glucuronate Repaglinide Acyl-Beta-D-Glucuronide | Repaglinide Acyl-Beta-D-Glucuronide [extracellular space] → Repaglinide Acyl-Beta-D-Glucuronide [cytosol] | several | - | 1136877.3.701_58.peg | -
REPte: beta-glucuronidase reaction product export Repaglinide | Repaglinide [cytosol] → Repaglinide [extracellular space] | several | - | - | -
RPN_104557_CB_GLCt: transport of D-Glucuronate SKF 104557 Carbamyl Glucuronide | SKF 104557 Carbamyl Glucuronide [extracellular space] → SKF 104557 Carbamyl Glucuronide [cytosol] | several | - | 1136877.3.701_58.peg | -
RPN_104557te: beta-glucuronidase reaction product export SKF 104557  (N-Despropyl Ropinirole) | SKF 104557 (N-Despropyl Ropinirole) [cytosol] → SKF 104557 (N-Despropyl Ropinirole) [extracellular space] | several | - | - | -
RPN_96990_GLCt: transport of D-Glucuronate SKF 96990 Glucuronide | SKF 96990 Glucuronide [extracellular space] → SKF 96990 Glucuronide [cytosol] | several | - | 1136877.3.701_58.peg | -
RPN_96990te: beta-glucuronidase reaction product export SKF 96990 | SKF 96990 [cytosol] → SKF 96990 [extracellular space] | several | - | - | -
RPN_OH_GLCt: transport of D-Glucuronate SKF 89124 Glucuronide | SKF 89124 Glucuronide [extracellular space] → SKF 89124 Glucuronide [cytosol] | several | - | 1136877.3.701_58.peg | -
RPN_OHte: beta-glucuronidase reaction product export Hydroxy Ropinirole | Hydroxy Ropinirole [cytosol] → Hydroxy Ropinirole [extracellular space] | several | - | - | -
RSVGLUCt: transport of D-Glucuronate rosuvastatin-glucuronide | rosuvastatin-glucuronide [extracellular space] → rosuvastatin-glucuronide [cytosol] | several | - | 1136877.3.701_58.peg | -
RSVte: beta-glucuronidase reaction product export rosuvastatin | rosuvastatin [cytosol] → rosuvastatin [extracellular space] | several | - | - | -
R_6OH_WARF_GLCt: transport of D-Glucuronate R-6-Hydroxywarfarin Glucuronate | R-6-Hydroxywarfarin Glucuronate [extracellular space] → R-6-Hydroxywarfarin Glucuronate [cytosol] | several | - | 1136877.3.701_58.peg | -
R_6OH_WARFte: beta-glucuronidase reaction product export R-6-Hydroxywarfarin | R-6-Hydroxywarfarin [cytosol] → R-6-Hydroxywarfarin [extracellular space] | several | - | - | -
R_7OH_WARF_GLCt: transport of D-Glucuronate R-7-Hydroxy Warfarin Glucuronate | R-7-Hydroxy Warfarin Glucuronate [extracellular space] → R-7-Hydroxy Warfarin Glucuronate [cytosol] | several | - | 1136877.3.701_58.peg | -
R_7OH_WARFte: beta-glucuronidase reaction product export R-7-Hydroxywarfarin | R-7-Hydroxywarfarin [cytosol] → R-7-Hydroxywarfarin [extracellular space] | several | - | - | -
R_8OH_WARF_GLCt: transport of D-Glucuronate R-8-Hydroxywarfarin Glucuronate | R-8-Hydroxywarfarin Glucuronate [extracellular space] → R-8-Hydroxywarfarin Glucuronate [cytosol] | several | - | 1136877.3.701_58.peg | -
R_8OH_WARFte: beta-glucuronidase reaction product export R-8-Hydroxywarfarin | R-8-Hydroxywarfarin [cytosol] → R-8-Hydroxywarfarin [extracellular space] | several | - | - | -
SALCpts: salicin transport via PEP:Pyr PTS | Phosphoenolpyruvate [cytosol] + Salicin [extracellular space] → Pyruvate [cytosol] + Salicin 6-phosphate [cytosol] | several | - | TICEST70_RS02550 and TICEST70_RS02550 and TICEST70_RS05950 and TICEST70_RS02550 and unknown gene | -
SBTpts: D sorbitol transport via PEPPyr PTS | Phosphoenolpyruvate [cytosol] + D-glucitol [extracellular space] → Pyruvate [cytosol] + D-Sorbitol 6-phosphate [cytosol] | several | - | TICEST70_RS05950 and (TICEST70_RS00855 or TICEST70_RS05935) and unknown genes and TICEST70_RS00860 | -
SB_611855te: beta-glucuronidase reaction product export Sb-611855 (Intermediate Of M3) | Sb-611855 (Intermediate Of M3) [cytosol] → Sb-611855 (Intermediate Of M3) [extracellular space] | several | - | - | -
SB_Yte: beta-glucuronidase reaction product export Sb_Y (Intermediate Of M4) | Sb_Y (Intermediate Of M4) [cytosol] → Sb_Y (Intermediate Of M4) [extracellular space] | several | - | - | -
SCH_488128t: transport of D-Glucuronate SCH 488128 | SCH 488128 [extracellular space] → SCH 488128 [cytosol] | several | - | 1136877.3.701_58.peg | -
SCH_57871_GLCt: transport of D-Glucuronate SCH 57871 Glucuronide | SCH 57871 Glucuronide [extracellular space] → SCH 57871 Glucuronide [cytosol] | several | - | 1136877.3.701_58.peg | -
SCH_57871te: beta-glucuronidase reaction product export SCH 57871 | SCH 57871 [cytosol] → SCH 57871 [extracellular space] | several | - | - | -
SFND_1689_GLCt: transport of D-Glucuronate Nw 1689 Acyl Glucuronide | Nw 1689 Acyl Glucuronide [extracellular space] → Nw 1689 Acyl Glucuronide [cytosol] | several | - | 1136877.3.701_58.peg | -
SFND_1689te: beta-glucuronidase reaction product export Nw 1689 (N-Dealkylated Safinamide) | Nw 1689 (N-Dealkylated Safinamide) [cytosol] → Nw 1689 (N-Dealkylated Safinamide) [extracellular space] | several | - | - | -
SFTZ_GLCt: transport of D-Glucuronate Sulfathiazole Glucuronide | Sulfathiazole Glucuronide [extracellular space] → Sulfathiazole Glucuronide [cytosol] | several | - | 1136877.3.701_58.peg | -
SFTZte: beta-glucuronidase reaction product export Sulfathiazole | Sulfathiazole [cytosol] → Sulfathiazole [extracellular space] | several | - | - | -
SIMVGLUCt: transport of D-Glucuronate simvastatin-acyl-glucuronide | simvastatin-acyl-glucuronide [extracellular space] → simvastatin-acyl-glucuronide [cytosol] | several | - | 1136877.3.701_58.peg | -
SMAP_GLCt: transport of D-Glucuronate 2-Sulfamoylacetylphenol Glucuronide | 2-Sulfamoylacetylphenol Glucuronide [extracellular space] → 2-Sulfamoylacetylphenol Glucuronide [cytosol] | several | - | 1136877.3.701_58.peg | -
SMAPte: beta-glucuronidase reaction product export 2-Sulfamoylacetylphenol | 2-Sulfamoylacetylphenol [cytosol] → 2-Sulfamoylacetylphenol [extracellular space] | several | - | - | -
SMVACIDte: beta-glucuronidase reaction product export simvastatin dihydroxy acid form | simvastatin dihydroxy acid form [cytosol] → simvastatin dihydroxy acid form [extracellular space] | several | - | - | -
SN38Gt: transport of D-Glucuronate SN38 glucuronide | SN38 glucuronide [extracellular space] → SN38 glucuronide [cytosol] | several | - | 1136877.3.701_58.peg | -
SN38te: beta-glucuronidase reaction product export SN-38 (active metabolite of irinotecan) | SN-38 [cytosol] → SN-38 [extracellular space] | several | - | - | -
SO4t2: sulfate transport in via proton symport | H+ [extracellular space] + sulfate [extracellular space] ⇌ H+ [cytosol] + sulfate [cytosol] | several | - | - | -
SPMDabc: spermidine transport via ABC system | ATP [cytosol] + H2O [cytosol] + Spermidine [extracellular space] → ADP [cytosol] + H+ [cytosol] + phosphate [cytosol] + Spermidine [cytosol] | several | 3.6.3.31 | - | -
SPZ_GLCt: transport of D-Glucuronate Sulfinpyrazone Glucuronide | Sulfinpyrazone Glucuronide [extracellular space] → Sulfinpyrazone Glucuronide [cytosol] | several | - | 1136877.3.701_58.peg | -
SPZ_SFN_GLCt: transport of D-Glucuronate Sulfinpyrazone Sulfone Glucuronide | Sulfinpyrazone Sulfone Glucuronide [extracellular space] → Sulfinpyrazone Sulfone Glucuronide [cytosol] | several | - | 1136877.3.701_58.peg | -
SPZ_SFNte: beta-glucuronidase reaction product export Sulfinpyrazone Sulfone | Sulfinpyrazone Sulfone [cytosol] → Sulfinpyrazone Sulfone [extracellular space] | several | - | - | -
SPZte: beta-glucuronidase reaction product export Sulfinpyrazone | Sulfinpyrazone [cytosol] → Sulfinpyrazone [extracellular space] | several | - | - | -
STG_M3t: transport of D-Glucuronate Sitagliptin M3 (Ether Glucuronide Conjugate Of A Hydroxylated Derivative) | Sitagliptin M3 (Ether Glucuronide Conjugate Of A Hydroxylated Derivative) [extracellular space] → Sitagliptin M3 (Ether Glucuronide Conjugate Of A Hydroxylated Derivative) [cytosol] | several | - | 1136877.3.701_58.peg | -
STG_M4t: transport of D-Glucuronate Sitagliptin M4 (N-Carbomyl Glucuronide Conjugate) | Sitagliptin M4 (N-Carbomyl Glucuronide Conjugate) [extracellular space] → Sitagliptin M4 (N-Carbomyl Glucuronide Conjugate) [cytosol] | several | - | 1136877.3.701_58.peg | -
STGte: beta-glucuronidase reaction product export Sitagliptin | Sitagliptin [cytosol] → Sitagliptin [extracellular space] | several | - | - | -
SUCCt2r: succinate transport via proton symport | H+ [extracellular space] + Succinate [extracellular space] ⇌ H+ [cytosol] + Succinate [cytosol] | several | - | - | -
SUCpts: sucrose transport via PEP:Pyr PTS | Phosphoenolpyruvate [cytosol] + Sucrose [extracellular space] → Pyruvate [cytosol] + Sucrose 6-phosphate [cytosol] | several | 2.7.1.69 | unknown genes and TICEST70_RS05950 and unknown gene | -
S_4OH_WARF_GLCt: transport of D-Glucuronate S-4-Hydroxywarfarin Glucuronate | S-4-Hydroxywarfarin Glucuronate [extracellular space] → S-4-Hydroxywarfarin Glucuronate [cytosol] | several | - | 1136877.3.701_58.peg | -
S_4OH_WARFte: beta-glucuronidase reaction product export S-4-Hydroxywarfarin | S-4-Hydroxywarfarin [cytosol] → S-4-Hydroxywarfarin [extracellular space] | several | - | - | -
S_6OH_WARF_GLCt: transport of D-Glucuronate S-6-Hydroxywarfarin Glucuronate | S-6-Hydroxywarfarin Glucuronate [extracellular space] → S-6-Hydroxywarfarin Glucuronate [cytosol] | several | - | 1136877.3.701_58.peg | -
S_6OH_WARFte: beta-glucuronidase reaction product export S-6-Hydroxywarfarin | S-6-Hydroxywarfarin [cytosol] → S-6-Hydroxywarfarin [extracellular space] | several | - | - | -
TATt: transport of D-Glucuronate N-(2-Methyl-3-Chlorophenyl)-Anthranilic Acid | N-(2-Methyl-3-Chlorophenyl)-Anthranilic Acid [extracellular space] → N-(2-Methyl-3-Chlorophenyl)-Anthranilic Acid [cytosol] | several | - | 1136877.3.701_58.peg | -
TGZ_GLCt: transport of D-Glucuronate Troglitazone Glucuronide | Troglitazone Glucuronide [extracellular space] → Troglitazone Glucuronide [cytosol] | several | - | 1136877.3.701_58.peg | -
TGZte: beta-glucuronidase reaction product export Troglitazone | Troglitazone [cytosol] → Troglitazone [extracellular space] | several | - | - | -
THMt3: Thiamine Transport in via Proton Antiport | H+ [cytosol] + Thiamin [extracellular space] ⇌ H+ [extracellular space] + Thiamin [cytosol] | several | - | TICEST70_RS08195 or TICEST70_RS04725 | -
THSACMPte: beta-glucuronidase reaction product export thiomethyl-sulphoxide-conjugate-acetaminophen | thiomethyl-sulphoxide-conjugate-acetaminophen [cytosol] → thiomethyl-sulphoxide-conjugate-acetaminophen [extracellular space] | several | - | - | -
TLF_A_1Ate: beta-glucuronidase reaction product export Tolfenamic Acid 1A | Tolfenamic Acid 1A [cytosol] → Tolfenamic Acid 1A [extracellular space] | several | - | - | -
TLF_A_1Bte: beta-glucuronidase reaction product export Tolfenamic Acid 1B | Tolfenamic Acid 1B [cytosol] → Tolfenamic Acid 1B [extracellular space] | several | - | - | -
TLF_A_1Xte: beta-glucuronidase reaction product export Tolfenamic Acid 1X | Tolfenamic Acid 1X [cytosol] → Tolfenamic Acid 1X [extracellular space] | several | - | - | -
TLF_A_2Ate: beta-glucuronidase reaction product export Tolfenamic Acid 2A | Tolfenamic Acid 2A [cytosol] → Tolfenamic Acid 2A [extracellular space] | several | - | - | -
TLF_A_2te: beta-glucuronidase reaction product export Tolfenamic Acid 2 | Tolfenamic Acid 2 [cytosol] → Tolfenamic Acid 2 [extracellular space] | several | - | - | -
TLF_A_3te: beta-glucuronidase reaction product export Tolfenamic Acid 3 | Tolfenamic Acid 3 [cytosol] → Tolfenamic Acid 3 [extracellular space] | several | - | - | -
TLF_A_4te: beta-glucuronidase reaction product export Tolfenamic Acid 4 | Tolfenamic Acid 4 [cytosol] → Tolfenamic Acid 4 [extracellular space] | several | - | - | -
TLF_A_M1t: transport of D-Glucuronate N-(2-Hydroxymethyl-3-Chlorophenyl)-Anthranilic Acid | N-(2-Hydroxymethyl-3-Chlorophenyl)-Anthranilic Acid [extracellular space] → N-(2-Hydroxymethyl-3-Chlorophenyl)-Anthranilic Acid [cytosol] | several | - | 1136877.3.701_58.peg | -
TLF_A_M2t: transport of D-Glucuronate N-(2-Hydroxymethyl-3-Chloro-4-Hydroxyphenyl)-Anthranilic Acid | N-(2-Hydroxymethyl-3-Chloro-4-Hydroxyphenyl)-Anthranilic Acid [extracellular space] → N-(2-Hydroxymethyl-3-Chloro-4-Hydroxyphenyl)-Anthranilic Acid [cytosol] | several | - | 1136877.3.701_58.peg | -
TLF_A_M3t: transport of D-Glucuronate N-(2-Formyl-3-Chlorophenyl) Anthranilic Acid | N-(2-Formyl-3-Chlorophenyl) Anthranilic Acid [extracellular space] → N-(2-Formyl-3-Chlorophenyl) Anthranilic Acid [cytosol] | several | - | 1136877.3.701_58.peg | -
TLF_A_M4At: transport of D-Glucuronate Tolfenamic Acid M4A | Tolfenamic Acid M4A [extracellular space] → Tolfenamic Acid M4A [cytosol] | several | - | 1136877.3.701_58.peg | -
TLF_A_M4t: transport of D-Glucuronate N-(2-Methyl-3- Chloro-4-Hydroxyphenyl)-Anthranilic Acid | N-(2-Methyl-3- Chloro-4-Hydroxyphenyl)-Anthranilic Acid [extracellular space] → N-(2-Methyl-3- Chloro-4-Hydroxyphenyl)-Anthranilic Acid [cytosol] | several | - | 1136877.3.701_58.peg | -
TLF_A_M5At: transport of D-Glucuronate Tolfenamic Acid M5A | Tolfenamic Acid M5A [extracellular space] → Tolfenamic Acid M5A [cytosol] | several | - | 1136877.3.701_58.peg | -
TLF_A_M5Bt: transport of D-Glucuronate Tolfenamic Acid M5B | Tolfenamic Acid M5B [extracellular space] → Tolfenamic Acid M5B [cytosol] | several | - | 1136877.3.701_58.peg | -
TLF_A_M6t: transport of D-Glucuronate N-(2-Carboxy-3-Chlorophenyl)-Anthranilic Acid | N-(2-Carboxy-3-Chlorophenyl)-Anthranilic Acid [extracellular space] → N-(2-Carboxy-3-Chlorophenyl)-Anthranilic Acid [cytosol] | several | - | 1136877.3.701_58.peg | -
TLF_A_M9t: transport of D-Glucuronate N-(2-Methyl-3-Chloro-4-Metoxyphenyl)-Anthranilic Acid | N-(2-Methyl-3-Chloro-4-Metoxyphenyl)-Anthranilic Acid [extracellular space] → N-(2-Methyl-3-Chloro-4-Metoxyphenyl)-Anthranilic Acid [cytosol] | several | - | 1136877.3.701_58.peg | -
TLF_Ate: beta-glucuronidase reaction product export Tolfenamic Acid | Tolfenamic Acid [cytosol] → Tolfenamic Acid [extracellular space] | several | - | - | -
TLMS_GLCt: transport of D-Glucuronate Telmisartan Glucuronide | Telmisartan Glucuronide [extracellular space] → Telmisartan Glucuronide [cytosol] | several | - | 1136877.3.701_58.peg | -
TLMSte: beta-glucuronidase reaction product export Telmisartan | Telmisartan [cytosol] → Telmisartan [extracellular space] | several | - | - | -
TMACMPte: beta-glucuronidase reaction product export thiomethyl-conjugate-acetaminophen | thiomethyl-conjugate-acetaminophen [cytosol] → thiomethyl-conjugate-acetaminophen [extracellular space] | several | - | - | -
TOLCP_AC_GLCt: transport of D-Glucuronate Tolcapone N-Acetyl Amino Glucuronide | Tolcapone N-Acetyl Amino Glucuronide [extracellular space] → Tolcapone N-Acetyl Amino Glucuronide [cytosol] | several | - | 1136877.3.701_58.peg | -
TOLCP_ACte: beta-glucuronidase reaction product export Tolcapone N-Acetyl Amino Metabolite | Tolcapone N-Acetyl Amino Metabolite [cytosol] → Tolcapone N-Acetyl Amino Metabolite [extracellular space] | several | - | - | -
TOLCP_AM_GLCt: transport of D-Glucuronate Tolcapone Amine Glucuronide | Tolcapone Amine Glucuronide [extracellular space] → Tolcapone Amine Glucuronide [cytosol] | several | - | 1136877.3.701_58.peg | -
TOLCP_AMte: beta-glucuronidase reaction product export Tolcapone Amine Derivative | Tolcapone Amine Derivative [cytosol] → Tolcapone Amine Derivative [extracellular space] | several | - | - | -
TOLCP_GLCt: transport of D-Glucuronate Tolcapone 3-Beta-D-Glucuronide | Tolcapone 3-Beta-D-Glucuronide [extracellular space] → Tolcapone 3-Beta-D-Glucuronide [cytosol] | several | - | 1136877.3.701_58.peg | -
TOLCPte: beta-glucuronidase reaction product export Tolcapone?è | Tolcapone [cytosol] → Tolcapone [extracellular space] | several | - | - | -
TPNOHte: beta-glucuronidase reaction product export Tempol Hydroxylamine | Tempol Hydroxylamine [cytosol] → Tempol Hydroxylamine [extracellular space] | several | - | - | -
TPNO_1GLC_4Gt: transport of D-Glucuronate Tempol 1-O-Glucuronide And 4-O-Glucoside | Tempol 1-O-Glucuronide And 4-O-Glucoside [extracellular space] → Tempol 1-O-Glucuronide And 4-O-Glucoside [cytosol] | several | - | 1136877.3.701_58.peg | -
TPNO_4GLCt: transport of D-Glucuronate Tempol 4-O-Glucuronide | Tempol 4-O-Glucuronide [extracellular space] → Tempol 4-O-Glucuronide [cytosol] | several | - | 1136877.3.701_58.peg | -
TPNO_4Gte: beta-glucuronidase reaction product export Tempol 4-O-Glucoside | Tempol 4-O-Glucoside [cytosol] → Tempol 4-O-Glucoside [extracellular space] | several | - | - | -
TREpts: trehalose transport via PEP:Pyr PTS | Phosphoenolpyruvate [cytosol] + Trehalose [extracellular space] → Pyruvate [cytosol] + alpha,alpha-Trehalose 6-phosphate [cytosol] | several | 2.7.1.69 | unknown gene and TICEST70_RS05950 and unknown genes | -
TRPt2r: L-tryptophan reversible transport via proton symport | H+ [extracellular space] + L-tryptophan [extracellular space] ⇌ H+ [cytosol] + L-tryptophan [cytosol] | several | - | 1136877.3.1817_17.peg or 1136877.3.378_17.peg | -
TSACMGLUCt: transport of D-Glucuronate thiomethyl-sulphoxide-acetaminophen-glucuronide | thiomethyl-sulphoxide-acetaminophen-glucuronide [extracellular space] → thiomethyl-sulphoxide-acetaminophen-glucuronide [cytosol] | several | - | 1136877.3.701_58.peg | -
TYRt2r: L-tyrosine reversible transport via proton symport | H+ [extracellular space] + L-tyrosine [extracellular space] ⇌ H+ [cytosol] + L-tyrosine [cytosol] | several | - | 1136877.3.1817_17.peg or 1136877.3.378_17.peg | -
URAt2r: uracil transport in via proton symport reversible | H+ [extracellular space] + uracil [extracellular space] ⇌ H+ [cytosol] + uracil [cytosol] | several | - | (TICEST70_RS08195 or TICEST70_RS04725) or TICEST70_RS05165 | -
VALt2r: L-valine reversible transport via proton symport | H+ [extracellular space] + L-valine [extracellular space] ⇌ H+ [cytosol] + L-valine [cytosol] | several | - | TICEST70_RS09030 | -
VALt4: L-Valine Transport in via Sodium Symport | Sodium [extracellular space] + L-valine [extracellular space] → Sodium [cytosol] + L-valine [cytosol] | several | - | 1136877.3.368_27.peg | -
estriolup: Transport of estriol-16-glucuronide | 16-Glucuronide-estriol [extracellular space] → 16-Glucuronide-estriol [cytosol] | several | - | 1136877.3.701_58.peg | -
r1106: Postulated Transport Reaction | Riboflavin [extracellular space] ⇌ Riboflavin [cytosol] | several | - | 1136877.3.2160.peg | -
r1667: Y+Lat2 Utilized Transport | L-arginine [extracellular space] + Ornithine [cytosol] ⇌ L-arginine [cytosol] + Ornithine [extracellular space] | several | - | 1136877.3.1321.peg or 1136877.3.1765.peg | -
r2137: Major Facilitator(MFS) TCDB:2.A.1.14.6 | Chloride [extracellular space] ⇌ Chloride [cytosol] | several | - | WP_002550533.1 or TICEST70_RS07165 or WP_002522704.1 or TICEST70_RS08005 | -
r2471: Major Facilitator (Mfs) Tcdb:2.A.18.8.1 | H+ [extracellular space] + L-serine [extracellular space] → H+ [cytosol] + L-serine [cytosol] | several | - | - | -
r2526: Major Facilitator (Mfs) Tcdb:2.A.1.44.1 | L-serine [extracellular space] ⇌ L-serine [cytosol] | several | - | 1136877.3.951_12.peg or 1136877.3.952_12.peg | -
Cuabc: Copper transport via ABC system | ATP [cytosol] + Cu2+ [extracellular space] + H2O [cytosol] → ADP [cytosol] + Cu2+ [cytosol] + H+ [cytosol] + phosphate [cytosol] | several | 3.6.3.4 | TICEST70_RS08055 or TICEST70_RS04370 | -
Cut1: Copper export via ATPase | ATP [cytosol] + Cu2+ [cytosol] + H2O [cytosol] → ADP [cytosol] + Cu2+ [extracellular space] + H+ [cytosol] + phosphate [cytosol] | several | 3.6.3, 3.6.3.4 | TICEST70_RS08055 or TICEST70_RS04370 | -
HST_3_GLCt: transport of D-Glucuronate Hesperetin 3-O-Glucuronide (Aglycone Of Hesperidin) | Hesperetin 3-O-Glucuronide (Aglycone Of Hesperidin) [extracellular space] → Hesperetin 3-O-Glucuronide (Aglycone Of Hesperidin) [cytosol] | several | - | 1136877.3.701_58.peg | -
HST_3_GLCte: beta-glucuronidase reaction product export Hesperetin 3-O-Glucuronide (Aglycone Of Hesperidin) | Hesperetin 3-O-Glucuronide (Aglycone Of Hesperidin) [cytosol] → Hesperetin 3-O-Glucuronide (Aglycone Of Hesperidin) [extracellular space] | several | - | - | -
HST_7_GLCt: transport of D-Glucuronate Hesperetin 7-O-Glucuronide (Aglycone Of Hesperidin) | Hesperetin 7-O-Glucuronide (Aglycone Of Hesperidin) [extracellular space] → Hesperetin 7-O-Glucuronide (Aglycone Of Hesperidin) [cytosol] | several | - | 1136877.3.701_58.peg | -
HST_7_GLCte: beta-glucuronidase reaction product export Hesperetin 7-O-Glucuronide (Aglycone Of Hesperidin) | Hesperetin 7-O-Glucuronide (Aglycone Of Hesperidin) [cytosol] → Hesperetin 7-O-Glucuronide (Aglycone Of Hesperidin) [extracellular space] | several | - | - | -
MG2abc: magnesium transport via ABC system | ATP [cytosol] + H2O [cytosol] + magnesium [extracellular space] → ADP [cytosol] + H+ [cytosol] + magnesium [cytosol] + phosphate [cytosol] | several | 3.6.3.2 | - | -
MGt5: magnesium transport in/out via permease (no H+) | magnesium [cytosol] ⇌ magnesium [extracellular space] | several | - | (WP_002523553.1 or WP_002515179.1) or (TICEST70_RS10425 or TICEST70_RS0111190) | -
RIBABCte: D-ribose transport out via ABC system | ATP [cytosol] + H2O [cytosol] + D-ribose [cytosol] → ADP [cytosol] + H+ [cytosol] + phosphate [cytosol] + D-ribose [extracellular space] | several | - | TICEST70_RS07435 and TICEST70_RS07420 and TICEST70_RS07440 and TICEST70_RS07430 | -
RIBabc: D-ribose transport via ABC system | ATP [cytosol] + H2O [cytosol] + D-ribose [extracellular space] → ADP [cytosol] + H+ [cytosol] + phosphate [cytosol] + D-ribose [cytosol] | several | 3.6.3.17 | TICEST70_RS07440 and TICEST70_RS07430 and TICEST70_RS07435 and TICEST70_RS07420 | -
TLF_A_M5t: transport of D-Glucuronate N-(2-Methyl-3-Chloro-5-Hydroxyphenyl)-Anthranilic Acid | N-(2-Methyl-3-Chloro-5-Hydroxyphenyl)-Anthranilic Acid [extracellular space] → N-(2-Methyl-3-Chloro-5-Hydroxyphenyl)-Anthranilic Acid [cytosol] | several | - | 1136877.3.701_58.peg | -
TLF_A_M5te: beta-glucuronidase reaction product export N-(2-Methyl-3-Chloro-5-Hydroxyphenyl)-Anthranilic Acid | N-(2-Methyl-3-Chloro-5-Hydroxyphenyl)-Anthranilic Acid [cytosol] → N-(2-Methyl-3-Chloro-5-Hydroxyphenyl)-Anthranilic Acid [extracellular space] | several | - | - | -